Lysine biosynthesis in Pantoea rwandensis
Subsystem of KBase model GCF_000759475.1, a genome-scale metabolic model of Pantoea rwandensis. It holds 10 reactions and 7 genes.
The model file names no subsystems; reactions are grouped by the subsystem or pathway that their identifiers have in BiGG, VMH, KEGG or MetaCyc, so a group may be only a fragment of its pathway.

1. N6-Acetyl-LL-2,6-diaminoheptanedioate amidohydrolase, EC 3.5.1.47
   H2O + N-acetyl-LL-2,6-diaminopimelate ⇌ Acetate + LL-2,6-Diaminopimelate  (cytosol)
   Genes: LH22_RS10025

2. LL-2,6-Diaminoheptanedioate 2-epimerase, EC 5.1.1.7
   LL-2,6-Diaminopimelate ⇌ meso-2,6-Diaminopimelate  (cytosol)
   Genes: LH22_RS01425

3. UDP-N-acetylmuramoyl-L-alanyl-D-glutamate:(L)-meso-2,6-diaminoheptanedioate gamma-ligase (ADP-forming), EC 6.3.2.13
   ATP + meso-2,6-Diaminopimelate + UDP-N-acetylmuramoyl-L-alanyl-D-glutamate → ADP + Phosphate + H+ + UDP-N-acetylmuramoyl-L-alanyl-D-gamma-glutamyl-meso-2-6-diaminopimelate  (cytosol)
   Genes: LH22_RS18375

4. UDP-N-acetylmuramoyl-L-alanyl-D-glutamyl-meso-2,6-diaminoheptanedioate:D-alanyl-D-alanine ligase(ADP-forming), EC 6.3.2.10, 6.3.2.15
   ATP + Ala-Ala + UDP-N-acetylmuramoyl-L-alanyl-D-gamma-glutamyl-meso-2-6-diaminopimelate → ADP + Phosphate + H+ + UDP-N-acetylmuramoyl-L-alanyl-D-glutamyl-6-carboxy-L-lysyl-D-alanyl- D-alanine  (cytosol)

5. meso-2,6-diaminoheptanedioate carboxy-lyase (L-lysine-forming), EC 4.1.1.20
   H+ + meso-2,6-Diaminopimelate → CO2 + L-Lysine  (cytosol)
   Genes: LH22_RS06460

6. N-Succinyl-LL-2,6-diaminoheptanedioate amidohydrolase, EC 3.5.1.18
   H2O + N-Succinyl-L-2,6-diaminopimelate ⇌ Succinate + LL-2,6-Diaminopimelate  (cytosol)
   Genes: LH22_RS07985

7. rxn03012, EC 3.5.99.-
   L-2-Amino-6-oxopimelate → H2O + H+ + tetrahydrodipicolinate  (cytosol)

8. Succinyl-CoA:2,3,4,5-tetrahydropyridine-2,6-dicarboxylate N-succinyltransferase, EC 2.3.1.117
   H2O + Succinyl-CoA + tetrahydrodipicolinate ⇌ CoA + N-Succinyl-L-2-amino-6-oxopimelate  (cytosol)
   Genes: LH22_RS17980

9. N-Succinyl-L-2,6-diaminoheptanedioate:2-oxoglutarate amino-transferase, EC 2.6.1.17
   2-Oxoglutarate + N-Succinyl-L-2,6-diaminopimelate ⇌ L-Glutamate + N-Succinyl-L-2-amino-6-oxopimelate  (cytosol)
   Genes: LH22_RS03875

10. 2,3,4,5-Tetrahydrodipicolinate:NADP+ oxidoreductase, EC 1.3.1.26
   NADPH + H+ + Dihydrodipicolinate → NADP + tetrahydrodipicolinate  (cytosol)